One subsystem of EMBL GEMs Clostridium disporicum 2789STDY5834856, a genome-scale metabolic model of Clostridium disporicum 2789STDY5834856: 12 reactions and 7 genes.
The model file names no subsystems; reactions are grouped by the subsystem or pathway that their identifiers have in BiGG, VMH, KEGG or MetaCyc, so a group may be only a fragment of its pathway.

reaction | equation | compartment | EC | gene rule | PMID
Folate reductase | Nicotinamide adenine dinucleotide phosphate - reduced + Folate => 7,8-Dihydrofolate + Nicotinamide adenine dinucleotide phosphate | cytosol | 1.5.1.3 | WP_055266703.1 | -
Formimidoyltransferase cyclodeaminase reversible | 2 H+ + 5forthf c => 5,10-Methenyltetrahydrofolate + Ammonium | cytosol | 4.3.1.4 | - | -
Methenyltetrahydrofolate cyclohydrolase | H2O + 5,10-Methenyltetrahydrofolate <=> 10-Formyltetrahydrofolate + H+ | cytosol | 3.5.4.9 | WP_055262903.1 or WP_055265007.1 or WP_055265824.1 | -
Methylenetetrahydrofolate dehydrogenase (NADP) | 5,10-Methylenetetrahydrofolate + Nicotinamide adenine dinucleotide phosphate <=> 5,10-Methenyltetrahydrofolate + Nicotinamide adenine dinucleotide phosphate - reduced | cytosol | 1.5.1.5 | WP_055265824.1 | -
Glycolaldehyde dehydrogenase | Glycolaldehyde + H2O + Nicotinamide adenine dinucleotide => Glycolate + 2 H+ + Nicotinamide adenine dinucleotide - reduced | cytosol | 1.2.1.21 | - | -
Formimidoyltransferase cyclodeaminase | L-Glutamate + 5forthf c <=> H+ + 5,6,7,8-Tetrahydrofolate + N-Formimidoyl-L-glutamate | cytosol | 4.3.1.4 | WP_055262899.1 | -
Formate-tetrahydrofolate ligase | ATP + Formate + 5,6,7,8-Tetrahydrofolate => 10-Formyltetrahydrofolate + ADP + Phosphate | cytosol | 6.3.4.3 | WP_055265007.1 or WP_055265824.1 | -
2-amino-4-hydroxy-6-hydroxymethyldihydropteridine diphosphokinase | ATP + 2 Amino 4 hydroxy 6 hydroxymethyl 7 8 dihydropteridine => AMP + H+ + 2 Amino 4 hydroxy 6 hydroxymethyl 7 8 dihydropteridine diphosphate | cytosol | - | WP_055264765.1 | -
Dihydropteroate synthase | 4-Aminobenzoate + 2 Amino 4 hydroxy 6 hydroxymethyl 7 8 dihydropteridine diphosphate => Dihydropteroate + Diphosphate | cytosol | 2.5.1.15 | - | -
5,10-methylenetetrahydrofolate reductase (NADH) | 2 H+ + 5,10-Methylenetetrahydrofolate + Nicotinamide adenine dinucleotide - reduced => 5-Methyltetrahydrofolate + Nicotinamide adenine dinucleotide | cytosol | 1.5.1.20 | WP_055266344.1 | -
5,10-methylenetetrahydrofolate reductase (NADH) | H+ + 5,10-Methylenetetrahydrofolate + Nicotinamide adenine dinucleotide - reduced => 5-Methyltetrahydrofolate + Nicotinamide adenine dinucleotide | cytosol | 1.5.1.20 | WP_055266344.1 | -
5 10 methylenetetrahydrofolatereductase  NADPH | 2 H+ + 5,10-Methylenetetrahydrofolate + Nicotinamide adenine dinucleotide phosphate - reduced => 5-Methyltetrahydrofolate + Nicotinamide adenine dinucleotide phosphate | cytosol | 1.5.1.20 | WP_055266344.1 | -

Genes: WP_055266703.1, WP_055265007.1, WP_055265824.1, WP_055262899.1, WP_055264765.1, WP_055262903.1, WP_055266344.1

Subsystem: Folate Metabolism